Arginine and proline metabolism - Mycobacterium sp. KMS
KEGG pathway mkm00330
Organism: Mycobacterium sp. KMS (Prokaryotes > Bacteria > Actinomycetota > Mycobacterium)
Genes are placed on KEGG's reference pathway by orthology. The organism may not use every step.
Class: Metabolism > Amino acid metabolism

Proline metabolism (module M00972, complete in this genome)
(1) L-Ornithine <=> L-Glutamate 5-semialdehyde. L-Ornithine + 2-Oxoglutarate <=> L-Glutamate 5-semialdehyde + L-Glutamate (R00667, EC 2.6.1.13). Catalysed by ornithine--oxo-acid transaminase: Mkms_1010.
(2) L-Glutamate 5-semialdehyde <=> (S)-1-Pyrroline-5-carboxylate. L-Glutamate 5-semialdehyde <=> (S)-1-Pyrroline-5-carboxylate + H2O (R03314). Non-enzymatic.
(3) (S)-1-Pyrroline-5-carboxylate <=> L-Proline. L-Proline + NAD+ <=> (S)-1-Pyrroline-5-carboxylate + NADH + H+ (R01248, EC 1.5.1.2). Catalysed by pyrroline-5-carboxylate reductase: Mkms_0681. Alternatively: L-Proline + NADP+ <=> (S)-1-Pyrroline-5-carboxylate + NADPH + H+ (R01251, EC 1.5.1.2). Catalysed by pyrroline-5-carboxylate reductase: Mkms_0681.
(4) L-Proline => (S)-1-Pyrroline-5-carboxylate. L-Proline + Quinone <=> (S)-1-Pyrroline-5-carboxylate + Hydroquinone (R01253, EC 1.5.5.2). Catalysed by proline dehydrogenase: Mkms_4100.

Proline biosynthesis, glutamate => proline (module M00015, complete in this genome)
(1) L-Glutamate => L-Glutamyl 5-phosphate. ATP + L-Glutamate <=> ADP + L-Glutamyl 5-phosphate (R00239, EC 2.7.2.11). Catalysed by glutamate 5-kinase: Mkms_3620.
(2) L-Glutamyl 5-phosphate => L-Glutamate 5-semialdehyde. L-Glutamate 5-semialdehyde + Orthophosphate + NADP+ <=> L-Glutamyl 5-phosphate + NADPH + H+ (R03313, EC 1.2.1.41). Catalysed by glutamate-5-semialdehyde dehydrogenase: Mkms_3611.
(3) L-Glutamate 5-semialdehyde <=> (S)-1-Pyrroline-5-carboxylate. L-Glutamate 5-semialdehyde <=> (S)-1-Pyrroline-5-carboxylate + H2O (R03314). Non-enzymatic.
(4) (S)-1-Pyrroline-5-carboxylate <=> L-Proline. Reaction R01251 (Mkms_0681), as in step 3 of module M00972.

Polyamine biosynthesis, arginine => agmatine => putrescine => spermidine (module M00133, partly present)
(1) L-Arginine => Agmatine. Reaction R00566. No gene is listed for this step.
(2) Agmatine => Putrescine. Agmatine + H2O <=> Putrescine + Urea (R01157, EC 3.5.3.11). Catalysed by agmatinase: Mkms_1872, Mkms_2778.
(3) New starting compound: S-Adenosyl-L-methionine => S-Adenosylmethioninamine. Reaction R00178. No gene is listed for this step.
(4) S-Adenosylmethioninamine + Putrescine => Spermidine. S-Adenosylmethioninamine + Putrescine <=> 5'-Methylthioadenosine + Spermidine (R01920, EC 2.5.1.16). Catalysed by spermidine synthase: Mkms_1928.

GABA biosynthesis, eukaryotes, putrescine => GABA (module M00135, partly present)
(1) Putrescine => N-Acetylputrescine. Reaction R01156. No gene is listed for this step.
(2) N-Acetylputrescine => N4-Acetylaminobutanal. N-Acetylputrescine + H2O + Oxygen <=> N4-Acetylaminobutanal + Ammonia + Hydrogen peroxide (R04025, EC 1.4.3.4). Catalysed by monoamine oxidase: Mkms_1580.
(3) N4-Acetylaminobutanal => 4-Acetamidobutanoate. N4-Acetylaminobutanal + NAD+ + H2O <=> 4-Acetamidobutanoate + NADH + H+ (R05050, EC 1.2.1.3). Catalysed by aldehyde dehydrogenase (NAD+): Mkms_0099, Mkms_0227, Mkms_0317, Mkms_1828, Mkms_2054, Mkms_2587, Mkms_3749, Mkms_4482, Mkms_4666.
(4) 4-Acetamidobutanoate => 4-Aminobutanoate. Reaction R01987. No gene is listed for this step.

Further reactions
- L-Glutamate 5-semialdehyde => L-Glutamate. L-Glutamate 5-semialdehyde + NADP+ + H2O <=> L-Glutamate + NADPH + H+ (R13148, EC 1.2.1.88). Catalysed by 1-pyrroline-5-carboxylate dehydrogenase: Mkms_4101.
- L-Arginine => L-Ornithine. L-Arginine + 2 H2O <=> L-Ornithine + CO2 + 2 Ammonia (R13308, EC 3.5.3.27). Catalysed by arginine dihydrolase: Mkms_1011.
- 4-Guanidinobutanamide => 4-Guanidinobutanoate. 4-Guanidinobutanamide + H2O <=> 4-Guanidinobutanoate + Ammonia (R03180, EC 3.5.1.4). Catalysed by amidase: Mkms_2041, Mkms_2749, Mkms_3514, Mkms_5239, Mkms_5382.
- 4-Aminobutyraldehyde => 4-Aminobutanoate. 4-Aminobutyraldehyde + NADP+ + H2O <=> 4-Aminobutanoate + NADPH + H+ (R01986, EC 1.2.1.3). Catalysed by aldehyde dehydrogenase (NAD+): Mkms_0099, Mkms_0227, Mkms_0317, Mkms_1828, Mkms_2054, Mkms_2587, Mkms_3749, Mkms_4482, Mkms_4666.
- 4-Aminobutyraldehyde => 4-Aminobutanoate. 4-Aminobutyraldehyde + NAD+ + H2O <=> 4-Aminobutanoate + NADH + H+ (R02549, EC 1.2.1.3). Catalysed by aldehyde dehydrogenase (NAD+): Mkms_0099, Mkms_0227, Mkms_0317, Mkms_1828, Mkms_2054, Mkms_2587, Mkms_3749, Mkms_4482, Mkms_4666.
- Creatinine <=> Creatine. Creatinine + H2O <=> Creatine (R01884, EC 3.5.2.10). Catalysed by creatinine amidohydrolase: Mkms_0883.
- Creatinine => N-Methylhydantoin. Creatinine + H2O <=> N-Methylhydantoin + Ammonia (R02922, EC 3.5.4.21). Catalysed by cytosine/creatinine deaminase: Mkms_3674.
- N-Methylhydantoin <=> N-Carbamoylsarcosine. ATP + N-Methylhydantoin + 2 H2O <=> ADP + Orthophosphate + N-Carbamoylsarcosine (R03187, EC 3.5.2.14). Catalysed by N-methylhydantoinase B: Mkms_5330.
- L-Glutamate 5-semialdehyde => L-Glutamate. L-Glutamate 5-semialdehyde + NAD+ + H2O <=> L-Glutamate + NADH + H+ (R00245, EC 1.2.1.88). Catalysed by 1-pyrroline-5-carboxylate dehydrogenase: Mkms_4101.
- (S)-1-Pyrroline-5-carboxylate => L-Glutamate. (S)-1-Pyrroline-5-carboxylate + NAD+ + 2 H2O <=> L-Glutamate + NADH + H+ (R00707, EC 1.2.1.88). Catalysed by 1-pyrroline-5-carboxylate dehydrogenase: Mkms_4101.
- L-1-Pyrroline-3-hydroxy-5-carboxylate => Hydroxyproline. Hydroxyproline + NAD+ <=> L-1-Pyrroline-3-hydroxy-5-carboxylate + NADH + H+ (R03291, EC 1.5.1.2). Catalysed by pyrroline-5-carboxylate reductase: Mkms_0681.
- L-1-Pyrroline-3-hydroxy-5-carboxylate => Hydroxyproline. Hydroxyproline + NADP+ <=> L-1-Pyrroline-3-hydroxy-5-carboxylate + NADPH + H+ (R03293, EC 1.5.1.2). Catalysed by pyrroline-5-carboxylate reductase: Mkms_0681.
- L-4-Hydroxyglutamate semialdehyde => L-erythro-4-Hydroxyglutamate. L-erythro-4-Hydroxyglutamate + NADH + H+ <=> L-4-Hydroxyglutamate semialdehyde + NAD+ + H2O (R05051, EC 1.2.1.88). Catalysed by 1-pyrroline-5-carboxylate dehydrogenase: Mkms_4101.
- L-1-Pyrroline-3-hydroxy-5-carboxylate => L-erythro-4-Hydroxyglutamate. L-1-Pyrroline-3-hydroxy-5-carboxylate + NAD+ + 2 H2O <=> L-erythro-4-Hydroxyglutamate + NADH + H+ (R04444, EC 1.2.1.88). Catalysed by 1-pyrroline-5-carboxylate dehydrogenase: Mkms_4101.
- L-1-Pyrroline-3-hydroxy-5-carboxylate => L-erythro-4-Hydroxyglutamate. L-1-Pyrroline-3-hydroxy-5-carboxylate + NADP+ + 2 H2O <=> L-erythro-4-Hydroxyglutamate + NADPH + H+ (R04445, EC 1.2.1.88). Catalysed by 1-pyrroline-5-carboxylate dehydrogenase: Mkms_4101.

Other genes on the map
- Mkms_2303: agmatinase [K25365; EC 3.5.3.7, 3.5.3.10]
- Mkms_3083: agmatinase [K25365; EC 3.5.3.7, 3.5.3.10]
- Mkms_3345: putative agmatinase [K25365; EC 3.5.3.7, 3.5.3.10]
- Mkms_5372: putative agmatinase [K25365; EC 3.5.3.7, 3.5.3.10]

Modules complete in this genome
- Proline biosynthesis, glutamate => proline (M00015)
- Proline degradation, proline => glutamate (M00970)
- Proline metabolism (M00972)
